One subsystem of The Consensus Genome-Scale Metabolic Model of Yeast (hongzhonglu/digital_cell_course), a genome-scale metabolic model of Saccharomyces cerevisiae S288C: 49 reactions and 23 genes.

reaction | equation | compartment | EC | gene rule | PMID
carbamoyl-phosphate synthase (glutamine-hydrolysing) | 2 ATP + bicarbonate + H2O + L-glutamine => 2 ADP + carbamoyl phosphate + 2 H+ + L-glutamate + phosphate | cytoplasm | 2.1.3.2, 6.3.5.5 | URA2 [YJL130C] and CPA2 [YJR109C] and CPA1 [YOR303W] | -
aspartate carbamoyltransferase | carbamoyl phosphate + L-aspartate => H+ + N-carbamoyl-L-aspartate + phosphate | cytoplasm | 2.1.3.2, 6.3.5.5 | URA2 [YJL130C] | -
dihydroorotase | (S)-dihydroorotate + H2O <=> H+ + N-carbamoyl-L-aspartate | cytoplasm | 3.5.2.3 | URA4 [YLR420W] | 2897615
dCMP deaminase | dCMP + H+ + H2O <=> ammonium + dUMP | cytoplasm | 3.5.4.12 | DCD1 [YHR144C] | -
thymidylate synthase | 5,10-methylenetetrahydrofolate + dUMP => dihydrofolic acid + dTMP | cytoplasm | 2.1.1.45 | CDC21 [YOR074C] | -
uridylate kinase (dUMP) | ATP + dUMP => ADP + dUDP | cytoplasm | 2.7.4.14 | URA6 [YKL024C] | -
nucleoside diphosphate kinase | ATP + dUDP <=> ADP + dUTP | cytoplasm | 2.7.4.6 | YNK1 [YKL067W] | -
dUTP diphosphatase | dUTP + H2O => diphosphate + dUMP + H+ | cytoplasm | 3.6.1.23 | HAM1 [YJR069C] or DUT1 [YBR252W] | -
5'-nucleotidase (dUMP) | dUMP + H2O => 2'-deoxyuridine + phosphate | cytoplasm | - | - | -
deoxyuridine kinase (ATP:deoxyuridine) | 2'-deoxyuridine + ATP => ADP + dUMP + H+ | cytoplasm | - | - | -
deoxycytidine deaminase | deoxycytidine + H+ + H2O => 2'-deoxyuridine + ammonium | cytoplasm | 3.5.4.5 | CDD1 [YLR245C] | -
dihydoorotic acid dehydrogenase | (S)-dihydroorotate + fumarate => orotate + succinate | cytoplasm | 1.3.98.1 | URA1 [YKL216W] | 1409592
orotate phosphoribosyltransferase | diphosphate + orotidine 5'-(dihydrogen phosphate) <=> orotate + PRPP | cytoplasm | 2.4.2.10 | URA5 [YML106W] or URA10 [YMR271C] | -
nucleoside diphosphate kinase | ATP + dTDP => ADP + dTTP | cytoplasm | 2.7.4.6 | YNK1 [YKL067W] | -
nucleoside-diphosphate kinase (ATP:UDP) | ATP + UDP => ADP + UTP | cytoplasm | 2.7.4.6 | YNK1 [YKL067W] | -
CTP synthase (glutamine) | ATP + H2O + L-glutamine + UTP => ADP + CTP + 2 H+ + L-glutamate + phosphate | cytoplasm | 6.3.4.2 | URA7 [YBL039C] or URA8 [YJR103W] | -
ribonucleoside-triphosphate reductase (CTP) | CTP + H+ + TRX1 => dCTP + H2O + TRX1 disulphide | cytoplasm | - | TRX2 [YGR209C] | -
CTP synthase (NH3) | ammonium + ATP + UTP => ADP + CTP + 2 H+ + phosphate | cytoplasm | 6.3.4.2 | URA7 [YBL039C] or URA8 [YJR103W] | -
ribonucleoside-triphosphate reductase (UTP) | H+ + UTP + TRX1 => dUTP + H2O + TRX1 disulphide | cytoplasm | - | TRX2 [YGR209C] | -
orotidine-5'-phosphate decarboxylase | H+ + orotidine 5'-(dihydrogen phosphate) => carbon dioxide + UMP | cytoplasm | 4.1.1.23 | URA3 [YEL021W] | -
UMP kinase | ATP + UMP => ADP + UDP | cytoplasm | 2.7.4.14 | URA6 [YKL024C] | -
ribonucleotide reductase | CDP + H+ + TRX1 => dCDP + H2O + TRX1 disulphide | nucleus | 1.17.4.1 | RNR1 [YER070W] or RNR4 [YGR180C] or RNR3 [YIL066C] or RNR2 [YJL026W] | -
UMP kinase | ATP + UMP => ADP + UDP | nucleus | 2.7.4.14 | URA6 [YKL024C] | -
uridylate kinase (dUMP) | ATP + dUMP => ADP + dUDP | nucleus | 2.7.4.14 | URA6 [YKL024C] | -
CMP nucleosidase | CMP + H2O => cytosine + ribose-5-phosphate | cytoplasm | - | - | -
cytidylate kinase (CMP) | ATP + CMP => ADP + CDP | cytoplasm | - | URA6 [YKL024C] | -
nucleoside diphosphate kinase | ATP + CDP => ADP + CTP | cytoplasm | 2.7.4.6 | YNK1 [YKL067W] | -
ribonucleotide reductase | CDP + H+ + TRX1 => dCDP + H2O + TRX1 disulphide | cytoplasm | 1.17.4.1 | RNR1 [YER070W] or RNR4 [YGR180C] or RNR3 [YIL066C] or RNR2 [YJL026W] | -
nucleoside diphosphate kinase | ATP + dCDP => ADP + dCTP | cytoplasm | 2.7.4.6 | YNK1 [YKL067W] | -
cytidylate kinase (dCMP) | ATP + dCMP <=> ADP + dCDP | cytoplasm | - | URA6 [YKL024C] | -
alkaline phosphatase | H2O + uridine 2'-phosphate => phosphate + uridine | cytoplasm | 3.1.3.- | - | -
pyrimidine-nucleoside phosphorylase (uracil) | phosphate + uridine <=> alpha-D-ribose 1-phosphate(2-) + uracil | cytoplasm | - | - | -
uridine hydrolase | H2O + uridine => D-ribose + uracil | cytoplasm | 3.2.2.3 | URH1 [YDR400W] | 23670538
Uridine 3'-monophosphate phosphohydrolase | H2O + 3'-UMP => phosphate + uridine | cytoplasm | 3.1.3.6 | - | -
alkaline phosphatase | H2O + cytidine 2'-phosphate => cytidine + phosphate | cytoplasm | 3.1.3.- | - | -
cytidine deaminase | cytidine + H+ + H2O => ammonium + uridine | cytoplasm | 3.5.4.5 | CDD1 [YLR245C] | -
cytidine nucleosidase | cytidine + H2O => cytosine + D-ribose | cytoplasm | 3.2.2.3 | URH1 [YDR400W] | -
deoxynucleotide 3'-phosphatase | H2O + thymidine 3'-monophosphate => phosphate + thymidine | cytoplasm | 3.1.3.34 | - | -
thymidine kinase (ATP:thymidine) | ATP + thymidine => ADP + dTMP + H+ | cytoplasm | - | - | -
nucleotide-specific phosphatase (thymidine 5'-monophosphate) | H2O + thymidine 5'-monophosphate => phosphate + thymidine | cytoplasm | - | - | -
nucleoside diphosphate kinase | ATP + CDP => ADP + CTP | mitochondrion | 2.7.4.6 | YNK1 [YKL067W] | -
nucleoside diphosphate kinase | ATP + dADP => ADP + dATP | mitochondrion | 2.7.4.6 | YNK1 [YKL067W] | -
nucleoside diphosphate kinase | ATP + dCDP => ADP + dCTP | mitochondrion | 2.7.4.6 | YNK1 [YKL067W] | -
nucleoside diphosphate kinase | ATP + dGDP => ADP + dGTP | mitochondrion | 2.7.4.6 | YNK1 [YKL067W] | -
nucleoside diphosphate kinase | ATP + dTDP => ADP + dTTP | mitochondrion | 2.7.4.6 | YNK1 [YKL067W] | -
nucleoside diphosphate kinase | ATP + GDP => ADP + GTP | mitochondrion | 2.7.4.6 | YNK1 [YKL067W] | -
nucleoside diphosphate kinase | ATP + IDP => ADP + ITP | mitochondrion | 2.7.4.6 | YNK1 [YKL067W] | -
nucleoside diphosphate kinase | ATP + dIDP <=> ADP + dITP | mitochondrion | 2.7.4.6 | YNK1 [YKL067W] | -
nucleoside diphosphate kinase | ATP + dUDP <=> ADP + dUTP | mitochondrion | 2.7.4.6 | YNK1 [YKL067W] | -

Subsystem: Pyrimidine metabolism